AGORA2 Escherichia coli DEC15B: NAD metabolism
Organism: Escherichia coli DEC15B
19 reactions and 25 genes.

- L-aspartate + H2O + O2 -> Hydrogen peroxide + Ammonium + Oxaloacetate in the cytosol. L-aspartate oxidase (EC 1.4.3.16), encoded by BE29_RS10735 or WP_001094498.1.
- L-aspartate + Fumarate -> H+ + Iminoaspartate + Succinate in the cytosol. L-aspartate oxidase (EC 1.4.3.16), no gene assigned.
- Dihydroxyacetone phosphate + Iminoaspartate -> 2 H2O + phosphate + quinolinate(2-) in the cytosol. quinolinate synthase (EC 4.1.99.-), encoded by 868207.3.581.peg.
- 2 H+ + 5-Phospho-alpha-D-ribose 1-diphosphate + quinolinate(2-) -> CO2 + Nicotinate D-ribonucleotide + Diphosphate in the cytosol. Nicotinate-Nucleotide Diphosphorylase (Carboxylating) (EC 2.4.2.19), encoded by 868207.3.5223.peg.
- ATP + H+ + Nicotinate D-ribonucleotide -> Deamino-NAD+ + Diphosphate in the cytosol. Nicotinate-Nucleotide Adenylyltransferase (EC 2.7.7.1, 2.7.7.18), encoded by 868207.3.483.peg.
- ATP + Deamino-NAD+ + Ammonium -> AMP + H+ + NAD+ + Diphosphate in the cytosol. NAD synthase (nh3) (EC 6.3.1.5, 6.3.5.1), encoded by 868207.3.1969.peg.
- ATP + Deamino-NAD+ + L-glutamine + H2O -> AMP + L-glutamate + H+ + NAD+ + Diphosphate in the cytosol. NAD Synthase (Glutamine-Hydrolysing) (EC 6.3.5.1), encoded by WP_000970144.1.
- 5,6-Dimethylbenzimidazole + Nicotinate D-ribonucleotide -> N1-(5-Phospho-alpha-D-ribosyl)-5,6-dimethylbenzimidazole + H+ + Nicotinate in the cytosol. Nicotinate-nucleotide dimethylbenzimidazole phosphoribosyltransferase (EC 2.4.2.21), encoded by BE29_RS13440 or WP_001193786.1.
- H+ + Nicotinate + 5-Phospho-alpha-D-ribose 1-diphosphate -> Nicotinate D-ribonucleotide + Diphosphate in the cytosol. NAPRTase (EC 2.4.2.11), encoded by BE29_RS20020 or WP_001440576.1.
- H2O + Nicotinate D-ribonucleotide -> Nicotinate D-ribonucleoside + phosphate in the cytosol. Nicotinate D-Ribonucleotide Phosphohydrolase (EC 3.1.3.-, 3.1.3.5), encoded by BE29_RS22305.
- H+ + Nicotinate + alpha-D-Ribose 1-phosphate <-> Nicotinate D-ribonucleoside + phosphate in the cytosol. nucleotide phosphatase (EC 2.4.2.1), encoded by BE29_RS00925 or WP_000224877.1.
- L-aspartate + O2 -> Hydrogen peroxide + H+ + Iminoaspartate in the cytosol. L-aspartate oxidase (EC 1.4.3.16), encoded by 868207.3.2926.peg.
- ATP + NAD+ -> ADP + H+ + NADP+ in the cytosol. NAD Kinase (EC 2.7.1.23), encoded by BE29_RS10555.
- dTTP + NAD+ -> dTDP + H+ + NADP+ in the cytosol. NAD kinase (dTTP) (EC 2.7.1.23), encoded by BE29_RS10555.
- ATP + H+ + NMN -> NAD+ + Diphosphate in the cytosol. nicotinamide-nucleotide adenylyltransferase (EC 2.7.7.1, 2.7.7.18), encoded by BE29_RS00895 or BE29_RS21615.
- ADP + H+ + NMN -> ATP + N-Ribosylnicotinamide in the cytosol. NMN phosphatase (EC 3.1.3.2), encoded by BE29_RS00895 or BE29_RS00735.
- phosphate + N-Ribosylnicotinamide <-> H+ + Nicotinamide + alpha-D-Ribose 1-phosphate in the cytosol. Purine-Nucleoside Phosphorylase (EC 2.4.2.-, 2.4.2.1), encoded by BE29_RS00925 or WP_000224877.1.
- H2O + Nicotinamide -> Nicotinate + Ammonium in the cytosol. nicotinamidase (EC 3.5.1.19), encoded by BE29_RS14940.
- NAD+ + NADPH <-> NADH + NADP+ in the cytosol. NAD(P) transhydrogenase (B-specific) (EC 1.6.1.1), encoded by (WP_001120810.1 or BE29_RS03070) or BE29_RS15985 or (WP_000014036.1 or BE29_RS15990).

Genes: BE29_RS10735, WP_001094498.1, 868207.3.2926.peg, BE29_RS10555, 868207.3.1969.peg, WP_000970144.1, BE29_RS20020, WP_001440576.1, BE29_RS00895, BE29_RS21615, BE29_RS00735, BE29_RS14940, 868207.3.483.peg, BE29_RS13440, WP_001193786.1, 868207.3.5223.peg, BE29_RS00925, WP_000224877.1, BE29_RS22305, 868207.3.581.peg, WP_001120810.1, BE29_RS03070, BE29_RS15985, WP_000014036.1, BE29_RS15990